One subsystem of C_beijerinckii_791 (DriesClose/Validation-PaRMMoSaHN), a genome-scale metabolic model of an organism or community that the file does not name: 14 reactions and 3 genes.

1. ATP:2'-deoxy-5-hydroxymethylcytidine-5'-diphosphate phosphotransferase, EC 2.7.4.6
   ATP + 2'-Deoxy-5-hydroxymethylcytidine-5'-diphosphate <-> ADP + 2'-Deoxy-5-hydroxymethylcytidine-5'-triphosphate  (cytosol)
   Genes: HFBJIN_21775

2. ATP:UDP phosphotransferase, EC 2.7.4.6
   ATP + UDP <-> ADP + UTP  (cytosol)
   Genes: HFBJIN_21775

3. ATP:GDP phosphotransferase, EC 2.7.4.6
   ATP + GDP <-> ADP + GTP  (cytosol)
   Genes: HFBJIN_21775

4. ATP:nucleoside-diphosphate phosphotransferase, EC 2.7.4.6
   ATP + NDP <-> ADP + NTP  (cytosol)
   Genes: HFBJIN_21775

5. ATP:CMP phosphotransferase, EC 2.7.4.22, 2.7.4.14, 2.7.4.5
   H+ + ATP + CMP -> ADP + CDP  (cytosol)
   Genes: HFBJIN_06695 or HFBJIN_13275

6. ATP:CDP phosphotransferase, EC 2.7.4.6
   ATP + CDP <-> ADP + CTP  (cytosol)
   Genes: HFBJIN_21775

7. ATP:IDP phosphotransferase, EC 2.7.4.6
   ATP + IDP <-> ADP + ITP  (cytosol)
   Genes: HFBJIN_21775

8. ATP:dADP phosphotransferase, EC 2.7.4.6
   ATP + dADP <-> ADP + dATP  (cytosol)
   Genes: HFBJIN_21775

9. ATP:dCMP phosphotransferase, EC 2.7.4.22, 2.7.4.14, 2.7.4.5
   H+ + ATP + dCMP <-> ADP + dCDP  (cytosol)
   Genes: HFBJIN_06695 or HFBJIN_13275

10. ATP:dCDP phosphotransferase, EC 2.7.4.6
   ATP + dCDP <-> ADP + dCTP  (cytosol)
   Genes: HFBJIN_21775

11. ATP:dGDP phosphotransferase, EC 2.7.4.6
   ATP + dGDP <-> ADP + dGTP  (cytosol)
   Genes: HFBJIN_21775

12. ATP:dTDP phosphotransferase, EC 2.7.4.6
   ATP + dTDP <-> ADP + TTP  (cytosol)
   Genes: HFBJIN_21775

13. ATP:dUDP phosphotransferase, EC 2.7.4.6
   ATP + dUDP <-> ADP + dUTP  (cytosol)
   Genes: HFBJIN_21775

14. ATP:dIDP phosphotransferase, EC 2.7.4.6
   ATP + dIDP <-> ADP + dITP  (cytosol)
   Genes: HFBJIN_21775

Genes: HFBJIN_21775, HFBJIN_06695, HFBJIN_13275

Subsystem: CMP phosphorylation